One subsystem of B_wexlerae (DriesClose/Validation-PaRMMoSaHN), a genome-scale metabolic model of an organism or community that the file does not name: 3 reactions and 1 gene.

- NADP + (2S)-Flavan-4-ol ⇌ H+ + NADPH + (2S)-Flavanone in the cytosol. (2S)-Flavan-4-ol:NADP+ 4-oxidoreductase (EC 1.1.1.234), encoded by KMAKEL_15475.
- NADP + Luteoforol ⇌ H+ + NADPH + Eriodictyol in the cytosol. (2S)-flavan-4-ol:NADP+ 4-oxidoreductase (EC 1.1.1.234), encoded by KMAKEL_15475.
- H+ + NADPH + Naringenin ⇌ NADP + Apiforol in the cytosol. (2S)-flavan-4-ol:NADP+ 4-oxidoreductase (EC 1.1.1.234), encoded by KMAKEL_15475.

Subsystem: apigeninidin 5-O-glucoside biosynthesis